PHAs Metabolism in an organism or community that the file does not name
Subsystem of 1A01 (sirno/niche_expansion_data), a genome-scale metabolic model of an organism or community that the file does not name. It holds 14 reactions and 1 gene.
The model file names no subsystems; reactions are grouped by the subsystem or pathway that their identifiers have in BiGG, VMH, KEGG or MetaCyc, so a group may be only a fragment of its pathway.

reaction | equation | compartment | EC | gene rule | PMID
DPHAPC100 | Coenzyme A + C10:0-Medium-chain length Polyhydroxyalkanoate. -> (R)-Hydroxydecanoyl-CoA + Medium-chain length Polyhydroxyalkanoate growing. | cytosol | - | - | -
PHAPC100 | (R)-Hydroxydecanoyl-CoA + Medium-chain length Polyhydroxyalkanoate growing. -> Coenzyme A + C10:0-Medium-chain length Polyhydroxyalkanoate. | cytosol | - | SEED_fig_666_1450_peg_3061 | -
PHAPC120 | (R)-3-Hydroxydodecanoyl-CoA + Medium-chain length Polyhydroxyalkanoate growing. -> Coenzyme A + C12:0-Medium-chain length Polyhydroxyalkanoate. | cytosol | - | SEED_fig_666_1450_peg_3061 | -
DPHAPC120 | Coenzyme A + C12:0-Medium-chain length Polyhydroxyalkanoate. -> (R)-3-Hydroxydodecanoyl-CoA + Medium-chain length Polyhydroxyalkanoate growing. | cytosol | - | - | -
PHAPC121 | (R)-Hydroxydodecanoyl-5-en-CoA + Medium-chain length Polyhydroxyalkanoate growing. -> Coenzyme A + C12:1-Medium-chain length Polyhydroxyalkanoate. | cytosol | - | SEED_fig_666_1450_peg_3061 | -
DPHAPC121 | Coenzyme A + C12:1-Medium-chain length Polyhydroxyalkanoate. -> (R)-Hydroxydodecanoyl-5-en-CoA + Medium-chain length Polyhydroxyalkanoate growing. | cytosol | - | - | -
PHAPC140 | (R)-3-hydroxytetradecanoyl-coa + Medium-chain length Polyhydroxyalkanoate growing. -> Coenzyme A + C14:0-Medium-chain length Polyhydroxyalkanoate. | cytosol | - | SEED_fig_666_1450_peg_3061 | -
DPHAPC140 | Coenzyme A + C14:0-Medium-chain length Polyhydroxyalkanoate. -> (R)-3-hydroxytetradecanoyl-coa + Medium-chain length Polyhydroxyalkanoate growing. | cytosol | - | - | -
PHAPC141 | (R)-3-hydroxy-cis-myristol-7-eoyl-CoA + Medium-chain length Polyhydroxyalkanoate growing. -> Coenzyme A + C14:1-Medium-chain length Polyhydroxyalkanoate. | cytosol | - | SEED_fig_666_1450_peg_3061 | -
DPHAPC141 | Coenzyme A + C14:1-Medium-chain length Polyhydroxyalkanoate. -> (R)-3-hydroxy-cis-myristol-7-eoyl-CoA + Medium-chain length Polyhydroxyalkanoate growing. | cytosol | - | - | -
PHAPC60 | (R)-Hydroxyhexanoyl-CoA + Medium-chain length Polyhydroxyalkanoate growing. -> Coenzyme A + C6:0-Medium-chain length Polyhydroxyalkanoate | cytosol | - | SEED_fig_666_1450_peg_3061 | -
DPHAPC60 | Coenzyme A + C6:0-Medium-chain length Polyhydroxyalkanoate -> (R)-Hydroxyhexanoyl-CoA + Medium-chain length Polyhydroxyalkanoate growing. | cytosol | - | - | -
PHAPC80 | (R)-Hydroxyoctanoyl-CoA + Medium-chain length Polyhydroxyalkanoate growing. -> Coenzyme A + C8:0-Medium-chain length Polyhydroxyalkanoate. | cytosol | - | SEED_fig_666_1450_peg_3061 | -
DPHAPC80 | Coenzyme A + C8:0-Medium-chain length Polyhydroxyalkanoate. -> (R)-Hydroxyoctanoyl-CoA + Medium-chain length Polyhydroxyalkanoate growing. | cytosol | - | - | -